bin30.mdl (vicru93/Community-scale-metabolic-modelling-in-AD): Vitamin B6 metabolism
Organism: an organism or community that the file does not name
8 reactions and 12 genes.
The model file names no subsystems; reactions are grouped by the subsystem or pathway that their identifiers have in BiGG, VMH, KEGG or MetaCyc, so a group may be only a fragment of its pathway.

- 1-deoxy-D-xylulose5-phosphate + 3-Amino-2-oxopropyl phosphate => 2 H2O + Phosphate + H+ + Pyridoxine phosphate in the cytosol. pyridoxine 5'-phosphate synthase (EC 2.6.99.2), encoded by bin30.fa_assembly.RAST.CDS.805_mRNA and bin30.fa_assembly.RAST.CDS.805. Rhea 15266, 15268; KEGG R05838; MetaNetX MNXR109875.
- O2 + Pyridoxine phosphate => Pyridoxal phosphate + H2O2 in the cytosol. Pyridoxine 5-phosphate:oxygen oxidoreductase (deaminating) (EC 1.4.3.5), encoded by bin30.fa_assembly.RAST.CDS.2135 and bin30.fa_assembly.RAST.CDS.2135_mRNA. Rhea 15150, 15152; KEGG R00278; MetaNetX MNXR102438.
- H2O + O2 + Pyridoxamine phosphate => NH3 + Pyridoxal phosphate + H2O2 in the cytosol. Pyridoxamine-5'-phosphate:oxygen oxidoreductase (deaminating) (EC 1.4.3.5), encoded by bin30.fa_assembly.RAST.CDS.2135 and bin30.fa_assembly.RAST.CDS.2135_mRNA. Rhea 15818, 15820; KEGG R00277; MetaNetX MNXR103355.
- NAD + 4-(Phosphonooxy)-threonine <=> NADH + H+ + 2-Amino-3-oxo-4-phosphonooxybutyrate in the cytosol. NAD-dependent threonine 4-phosphate dehydrogenase (EC 1.1.1.262), encoded by bin30.fa_assembly.RAST.CDS.1659 and bin30.fa_assembly.RAST.CDS.1659_mRNA. Rhea 14456; KEGG R05681; MetaNetX MNXR109761.
- NAD + 4-Phosphoerythronate <=> NADH + H+ + 2-Oxo-3-hydroxy-4-phosphobutanoate in the cytosol. 4-phospho-D-erythronate:NAD+ 2-oxidoreductase (EC 1.1.1.290), encoded by bin30.fa_assembly.RAST.CDS.464 and bin30.fa_assembly.RAST.CDS.464_mRNA. Rhea 18830, 18832; KEGG R04210; MetaNetX MNXR102495.
- 2-Oxoglutarate + 4-(Phosphonooxy)-threonine <=> L-Glutamate + 2-Oxo-3-hydroxy-4-phosphobutanoate in the cytosol. O-Phospho-4-hydroxy-L-threonine:2-oxoglutarate aminotransferase (EC 2.6.1.52), encoded by bin30.fa_assembly.RAST.CDS.1915 and bin30.fa_assembly.RAST.CDS.1915_mRNA. Rhea 16576; KEGG R05085; MetaNetX MNXR102169.
- H2O + 4-(Phosphonooxy)-threonine => Phosphate + 4-Hydroxy-L-threonine in the cytosol. O-Phospho-4-hydroxy-L-threonine phospho-lyase (adding water) (EC 4.2.3.1), encoded by bin30.fa_assembly.RAST.CDS.113_mRNA and bin30.fa_assembly.RAST.CDS.113. Rhea 30662; KEGG R05086; MetaNetX MNXR95024.
- L-Glutamine + Glyceraldehyde3-phosphate + D-Ribulose5-phosphate => 3 H2O + Phosphate + Pyridoxal phosphate + L-Glutamate + H+ in the cytosol. Pyridoxal 5-phosphate synthase, no gene assigned. KEGG R07456; MetaNetX MNXR103369.